One subsystem of Path2Models BMID000000140627, a genome-scale metabolic model of Buchnera aphidicola str. Ua (Uroleucon ambrosiae): 7 reactions and 10 genes.
The model assigns no subsystems; reactions are grouped by the KEGG pathway of their KEGG reaction, so a group may be only a fragment of its pathway. Arrows are two-way because the pipeline did not curate directions.

1. 6-phospho-D-gluconate:NADP+ 2-oxidoreductase (decarboxylating), EC 1.1.1.-, 1.1.1.44
   CO(2) + D-ribulose 5-phosphate(2-) + NADPH <=> 6-phosphonatooxy-D-gluconate + NADP(+)  (intracellular)
   Genes: BUAMB_102 or MetaCyc_BU107_MONOMER

2. D-glucose-6-phosphate:NADP+ 1-oxidoreductase, EC 1.1.1.49
   H(+) + 6-O-phosphono-D-glucono-1,5-lactone + NADPH <=> NADP(+) + beta-D-glucose 6-phosphate(2-)  (intracellular)
   Genes: BUAMB_300 or MetaCyc_BU320_MONOMER

3. gamma-L-glutamyl-L-cysteine:glycine ligase (ADP-forming), EC 6.3.2.3
   H(+) + glutathione + ADP + phosphate <=> glycine + ATP + L-gamma-glutamyl-L-cysteinate(1-)  (intracellular)
   Genes: BUAMB_522 or MetaCyc_BU547_MONOMER

4. L-glutamate:L-cysteine gamma-ligase (ADP-forming), EC 6.3.2.2
   H(+) + L-gamma-glutamyl-L-cysteinate(1-) + ADP + phosphate <=> ATP + L-cysteine zwitterion + L-glutamate  (intracellular)
   Genes: BUAMB_383 or MetaCyc_BU407_MONOMER

5. L-cysteinylglycine dipeptidase, EC 3.4.11.1, 3.4.11.2, 3.4.11.23, 3.4.13.-, 3.4.13.18, 3.4.13.3
   H2O + L-cysteinylglycine <=> glycine + L-cysteine zwitterion  (intracellular)
   Genes: BUAMB_345

6. R04951, EC 3.4.11.1, 3.4.11.2, 3.4.11.23, 3.4.13.-
   H2O + R-S-Cysteinylglycine <=> S-alkyl-L-cysteine + glycine  (intracellular)
   Genes: BUAMB_345

7. S-adenosylmethioninamine:putrescine 3-aminopropyltransferase, EC 2.5.1.16
   H(+) + spermidine(3+) + 5'-S-methyl-5'-thioadenosine <=> putrescine + S-adenosylmethioninaminium  (intracellular)
   Genes: MetaCyc_BU209_MONOMER

Genes: BUAMB_102, MetaCyc_BU107_MONOMER, BUAMB_300, MetaCyc_BU320_MONOMER, BUAMB_522, MetaCyc_BU547_MONOMER, BUAMB_383, MetaCyc_BU407_MONOMER, BUAMB_345, MetaCyc_BU209_MONOMER

Subsystem: Glutathione metabolism